A KEGG organism pathway
Organism: Salmonella enterica subsp. enterica serovar Tennessee (Prokaryotes > Bacteria > Enterobacteria > Salmonella)
The steps and any description are KEGG's general ones. This genome's genes are matched to them by orthology.

## Reaction sequence 1
Step 1: L-Valine <=> 3-Methyl-2-oxobutanoic acid. L-Valine + 2-Oxoglutarate <=> 3-Methyl-2-oxobutanoic acid + L-Glutamate (R01214, EC 2.6.1.42). Catalysed by branched-chain amino acid aminotransferase: SEET0819_03360.
Step 2: 3-Methyl-2-oxobutanoic acid => 2-Dehydropantoate. 5,10-Methylenetetrahydrofolate + 3-Methyl-2-oxobutanoic acid + H2O <=> Tetrahydrofolate + 2-Dehydropantoate (R01226, EC 2.1.2.11). Catalysed by 3-methyl-2-oxobutanoate hydroxymethyltransferase: panB (SEET0819_07840).
Step 3: 2-Dehydropantoate <=> (R)-Pantoate. (R)-Pantoate + NADP+ <=> 2-Dehydropantoate + NADPH + H+ (R02472, EC 1.1.1.169). Catalysed by 2-dehydropantoate 2-reductase: SEET0819_09130, SEET0819_20315.
Step 4: New starting compound: L-Aspartate => beta-Alanine. L-Aspartate <=> beta-Alanine + CO2 (R00489, EC 4.1.1.11). Catalysed by aspartate 1-decarboxylase: SEET0819_07830.
Step 5: (R)-Pantoate + beta-Alanine => Pantothenate. ATP + (R)-Pantoate + beta-Alanine <=> AMP + Diphosphate + Pantothenate (R02473, EC 6.3.2.1). Catalysed by pantoate--beta-alanine ligase: panC (SEET0819_07835).

## Reaction sequence 2
Step 1: Pantothenate => D-4'-Phosphopantothenate. ATP + Pantothenate <=> ADP + D-4'-Phosphopantothenate (R03018, EC 2.7.1.33). Catalysed by type I pantothenate kinase: SEET0819_04505.
Step 2: D-4'-Phosphopantothenate => (R)-4'-Phosphopantothenoyl-L-cysteine. CTP + D-4'-Phosphopantothenate + L-Cysteine <=> CMP + Diphosphate + (R)-4'-Phosphopantothenoyl-L-cysteine (R04231, EC 6.3.2.5). Catalysed by phosphopantothenoylcysteine decarboxylase / phosphopantothenate---cysteine ligase: SEET0819_02410.
Step 3: (R)-4'-Phosphopantothenoyl-L-cysteine => Pantetheine 4'-phosphate. (R)-4'-Phosphopantothenoyl-L-cysteine <=> Pantetheine 4'-phosphate + CO2 (R03269, EC 4.1.1.36). Catalysed by phosphopantothenoylcysteine decarboxylase / phosphopantothenate---cysteine ligase: SEET0819_02410.
Step 4: Pantetheine 4'-phosphate <=> Dephospho-CoA. ATP + Pantetheine 4'-phosphate <=> Diphosphate + Dephospho-CoA (R03035, EC 2.7.7.3). Catalysed by pantetheine-phosphate adenylyltransferase: coaD (SEET0819_02385).
Step 5: Dephospho-CoA => CoA. ATP + Dephospho-CoA <=> ADP + CoA (R00130, EC 2.7.1.24). Catalysed by dephospho-CoA kinase: coaE (SEET0819_07585).

## Further reactions
  Pantetheine 4'-phosphate <=> Dephospho-CoA. Dephospho-CoA + H2O <=> Pantetheine 4'-phosphate + AMP (R03036, EC 3.6.1.9). Catalysed by nucleoside triphosphate diphosphatase: mazG (SEET0819_21605).
  CoA + Apo-[acyl-carrier protein] => Acyl-carrier protein + Adenosine 3',5'-bisphosphate. CoA + Apo-[acyl-carrier protein] <=> Adenosine 3',5'-bisphosphate + Acyl-carrier protein (R01625, EC 2.7.8.7, 2.7.8.-). Catalysed by holo-[acyl-carrier protein] synthase: acpS (SEET0819_20335); enterobactin synthetase component D / holo-[acyl-carrier protein] synthase: SEET0819_09885; 4'-phosphopantetheinyl transferase: SEET0819_01500.
  Acyl-carrier protein => Pantetheine 4'-phosphate + Apo-[acyl-carrier protein]. Acyl-carrier protein + H2O <=> Pantetheine 4'-phosphate + Apo-[acyl-carrier protein] (R01623, EC 3.1.4.14). Catalysed by acyl carrier protein phosphodiesterase: SEET0819_08980.
  Pyruvate => (S)-2-Acetolactate. (S)-2-Acetolactate + CO2 <=> 2 Pyruvate (R00226, EC 2.2.1.6). Catalysed by acetolactate synthase I/II/III large subunit: SEET0819_02805, SEET0819_03350, SEET0819_07460; acetolactate synthase I/III small subunit: SEET0819_02800, ilvH (SEET0819_07465); acetolactate synthase II small subunit: ilvM (SEET0819_03355).
  (S)-2-Acetolactate => (R)-2,3-Dihydroxy-3-methylbutanoate. (R)-2,3-Dihydroxy-3-methylbutanoate + NADP+ <=> (S)-2-Acetolactate + NADPH + H+ (R04439, EC 1.1.1.86). Catalysed by ketol-acid reductoisomerase: SEET0819_03390.
  (R)-2,3-Dihydroxy-3-methylbutanoate => 3-Methyl-2-oxobutanoic acid. (R)-2,3-Dihydroxy-3-methylbutanoate <=> 3-Methyl-2-oxobutanoic acid + H2O (R04441, EC 4.2.1.9). Catalysed by dihydroxy-acid dehydratase: SEET0819_01245, SEET0819_03365.
  5,6-Dihydrouracil <=> Uracil. 5,6-Dihydrouracil + NAD+ <=> Uracil + NADH + H+ (R00977, EC 1.3.1.1). Catalysed by dihydropyrimidine dehydrogenase (NAD+) subunit PreT: SEET0819_18105; dihydropyrimidine dehydrogenase (NAD+) subunit PreA: SEET0819_18110.
  Pantetheine => Pantetheine 4'-phosphate. ATP + Pantetheine <=> ADP + Pantetheine 4'-phosphate (R02971, EC 2.7.1.33). Catalysed by type I pantothenate kinase: SEET0819_04505.
  N-((R)-Pantothenoyl)-L-cysteine => (R)-4'-Phosphopantothenoyl-L-cysteine. ATP + N-((R)-Pantothenoyl)-L-cysteine <=> ADP + (R)-4'-Phosphopantothenoyl-L-cysteine (R04391, EC 2.7.1.33). Catalysed by type I pantothenate kinase: SEET0819_04505.

The pathway described above: Pantothenate and CoA biosynthesis - Salmonella enterica subsp. enterica serovar Tennessee
KEGG pathway senc00770
Class: Metabolism > Metabolism of cofactors and vitamins

## Modules complete in this genome
  Valine/isoleucine biosynthesis, pyruvate => valine / 2-oxobutanoate => isoleucine (M00019)
  Pantothenate biosynthesis, valine/L-aspartate => pantothenate (M00119)
  Coenzyme A biosynthesis, pantothenate => CoA (M00120)
